Cardiolipin Biosynthesis CL(18:0/22:6(4Z,7Z,10Z,13Z,16Z,19Z)/20:5(5Z,8Z,11Z,14Z,17Z)/22:5(7Z,10Z,13Z,16Z,19Z)) (SMP0213763)

Organism: Homo sapiens
Category: Metabolite Pathway / Metabolic

Description
Cardiolipin (CL) is an important component of the inner mitochondrial membrane where it constitutes about 20% of the total lipid composition. It is essential for the optimal function of numerous enzymes that are involved in mitochondrial energy metabolism (Wikipedia). Cardiolipin biosynthesis occurs mainly in the mitochondria, but there also exists an alternative synthesis route for CDP-diacylglycerol that takes place in the endoplasmic reticulum. This second route may supplement this pathway. All membrane-localized enzymes are coloured dark green in the image. First, dihydroxyacetone phosphate (or glycerone phosphate) from glycolysis is used by the cytosolic enzyme glycerol-3-phosphate dehydrogenase [NAD(+)] to synthesize sn-glycerol 3-phosphate. Second, the mitochondrial outer membrane enzyme glycerol-3-phosphate acyltransferase esterifies an acyl-group to the sn-1 position of sn-glycerol 3-phosphate to form 1-acyl-sn-glycerol 3-phosphate (lysophosphatidic acid or LPA). Third, the enzyme 1-acyl-sn-glycerol-3-phosphate acyltransferase converts LPA into phosphatidic acid (PA or 1,2-diacyl-sn-glycerol 3-phosphate) by esterifying an acyl-group to the sn-2 position of the glycerol backbone. PA is then transferred to the inner mitochondrial membrane to continue cardiolipin synthesis. Fourth, magnesium-dependent phosphatidate cytidylyltransferase catalyzes the conversion of PA into CDP-diacylglycerol. Fifth, CDP-diacylglycerol--glycerol-3-phosphate 3-phosphatidyltransferase synthesizes phosphatidylglycerophosphate (PGP). Sixth, phosphatidylglycerophosphatase and protein-tyrosine phosphatase dephosphorylates PGP to form phosphatidylglycerol (PG). Last, cardiolipin synthase catalyzes the synthesis of cardiolipin by transferring a phosphatidyl group from a second CDP-diacylglycerol to PG. It requires a divalent metal cation cofactor.

Reactions among these elements
1. Dihydroxyacetone phosphate + NADH => Glycerol 3-phosphate + NAD; catalysed by Glycerol-3-phosphate dehydrogenase [NAD(+)], cytoplasmic (GPD1)
2. LysoPA(18:0/0:0) + Docosahexaenoyl-CoA => PA(18:0/22:6(4Z,7Z,10Z,13Z,16Z,19Z)) + Coenzyme A; catalysed by 1-Acyl-sn-glycerol-3-phosphate acyltransferase epsilon (AGPAT5)
3. Cytidine triphosphate + PA(18:0/22:6(4Z,7Z,10Z,13Z,16Z,19Z)) => Pyrophosphate + CDP-DG(18:0/22:6(4Z,7Z,10Z,13Z,16Z,19Z)); catalysed by Phosphatidate cytidylyltransferase 2 (CDS2)
4. CDP-DG(18:0/22:6(4Z,7Z,10Z,13Z,16Z,19Z)) + Glycerol 3-phosphate => PGP(18:0/22:6(4Z,7Z,10Z,13Z,16Z,19Z)) + Cytidine monophosphate; catalysed by CDP-diacylglycerol--glycerol-3-phosphate 3-phosphatidyltransferase, mitochondrial (PGS1)

Proteins
Glycerol-3-phosphate dehydrogenase [NAD(+)], cytoplasmic (GPD1, P21695); 1-Acyl-sn-glycerol-3-phosphate acyltransferase epsilon (AGPAT5, Q9NUQ2); Phosphatidate cytidylyltransferase 2 (CDS2, O95674); CDP-diacylglycerol--glycerol-3-phosphate 3-phosphatidyltransferase, mitochondrial (PGS1, Q32NB8); Phosphatidylglycerophosphatase and protein-tyrosine phosphatase 1 (PTPMT1, Q8WUK0); Cardiolipin synthase (CRLS1, Q9UJA2); Glycerol-3-phosphate acyltransferase

Genes in the diagram
GPAM

Metabolites
CDP-DG(18:0/22:6(4Z,7Z,10Z,13Z,16Z,19Z)); Coenzyme A; Cytidine monophosphate; Cytidine triphosphate; Dihydroxyacetone phosphate; Docosahexaenoyl-CoA; Glycerol 3-phosphate; Heptadecanoyl-CoA; Hydrogen Ion; LysoPA(18:0/0:0); NAD; NADH; PA(18:0/22:6(4Z,7Z,10Z,13Z,16Z,19Z)); PG(16:0/16:0); PGP(18:0/22:6(4Z,7Z,10Z,13Z,16Z,19Z)); Phosphate; Pyrophosphate; Water

References
PMID 16678169, PMID 21173190, PMID 22409430, PMID 18238778, PMID 16460752, PMID 24549054, PMID 7772607, PMID 14702039, PMID 17974005